NAD salvage pathway I (PNC VI cycle) in an organism or community that the file does not name
Subsystem of Model Exported from COBRA Toolbox (sybirg/S12_gem), a genome-scale metabolic model of an organism or community that the file does not name. It holds 3 reactions and 3 genes.

1. nicotinamidase;nicotinamide amidase
   nicotinamide + H2O -> ammonium + nicotinate  (unknownCompartment1)
   Genes: RPPX_RS23425

2. nicotinate phosphoribosyltransferase;nicotinate phosphoribosyl transferase
   ATP + nicotinate + 5-phospho-alpha-D-ribose 1-diphosphate + H2O -> ADP + beta-nicotinate D-ribonucleotide + diphosphate + phosphate  (unknownCompartment1)
   Genes: RPPX_RS12380

3. nicotinate mononucleotide adenylyltransferase;nicotinate-mononucleotide adenylyltransferase;nicotinamide mononucleotide adenylyltransferase;nicotinate nucleotide adenylyltransferase
   ATP + beta-nicotinate D-ribonucleotide + H+ -> nicotinate adenine dinucleotide + diphosphate  (unknownCompartment1)
   Genes: RPPX_RS12685